Citric Acid Cycle in an organism or community that the file does not name
Subsystem of bin77.mdl (vicru93/Community-scale-metabolic-modelling-in-AD), a genome-scale metabolic model of an organism or community that the file does not name. It holds 3 reactions and 6 genes.
The model file names no subsystems; reactions are grouped by the subsystem or pathway that their identifiers have in BiGG, VMH, KEGG or MetaCyc, so a group may be only a fragment of its pathway.

reaction | equation | compartment | EC | gene rule | PMID
fumarate reductase | Fumarate + Menaquinol 8 <=> Succinate + Menaquinone 8 | cytosol | 1.3.99.1 | bin77.fa_assembly.RAST.CDS.933 and bin77.fa_assembly.RAST.CDS.933_mRNA | -
fumarate reductase | Fumarate + 2-Demethylmenaquinol 8 <=> Succinate + 2-Demethylmenaquinone 8 | cytosol | 1.3.99.1 | bin77.fa_assembly.RAST.CDS.933 and bin77.fa_assembly.RAST.CDS.933_mRNA | -
citrate oxaloacetate-lyase (forming acetate from the pro-S carboxymethyl group of citrate) | Citrate => Acetate + Oxaloacetate | cytosol | 4.1.3.6 | bin77.fa_assembly.RAST.CDS.1139_mRNA and bin77.fa_assembly.RAST.CDS.1140 and bin77.fa_assembly.RAST.CDS.1139 and bin77.fa_assembly.RAST.CDS.1140_mRNA | -